# Biosynthesis of secondary metabolites - Phnomibacter ginsenosidimutans (part 2 of 2)
KEGG pathway fls01110
Organism: Phnomibacter ginsenosidimutans (Prokaryotes > Bacteria > Bacteroidota > Phnomibacter)
Genes are placed on KEGG's reference pathway by orthology. The organism may not use every step.
Only part of this genome's gene assignments is listed here.

Further reactions:
- trans,trans-Farnesyl diphosphate <=> di-trans,poly-cis-Undecaprenyl diphosphate. trans,trans-Farnesyl diphosphate + 8 Isopentenyl diphosphate <=> di-trans,poly-cis-Undecaprenyl diphosphate + 8 Diphosphate (R06447, EC 2.5.1.31). Catalysed by undecaprenyl diphosphate synthase: GLV81_01685.
- trans,trans-Farnesyl diphosphate <=> all-trans-Octaprenyl diphosphate. trans,trans-Farnesyl diphosphate + 5 Isopentenyl diphosphate <=> all-trans-Octaprenyl diphosphate + 5 Diphosphate (R09248, EC 2.5.1.90). Catalysed by octaprenyl-diphosphate synthase: GLV81_15255.
- Acyl-carrier protein + Malonyl-CoA <=> Malonyl-[acyl-carrier protein]. Malonyl-CoA + Acyl-carrier protein <=> CoA + Malonyl-[acyl-carrier protein] (R01626, EC 2.3.1.39). Catalysed by [acyl-carrier-protein] S-malonyltransferase: fabD (GLV81_04235).
- Acetyl-CoA <=> Malonyl-CoA. ATP + Acetyl-CoA + HCO3- <=> ADP + Orthophosphate + Malonyl-CoA (R00742, EC 6.4.1.2). Catalysed by acetyl-CoA carboxylase, biotin carboxylase subunit: accC (GLV81_14200); acetyl-CoA carboxylase carboxyl transferase subunit beta: GLV81_08020; acetyl-CoA carboxylase biotin carboxyl carrier protein: accB (GLV81_14190).
- Acetaldehyde <=> Acetate. Acetaldehyde + NAD+ + H2O <=> Acetate + NADH + H+ (R00710, EC 1.2.1.3). Catalysed by aldehyde dehydrogenase (NAD+): GLV81_18155.
- Propanoyl-CoA + Acetyl-CoA <=> 2-Methylacetoacetyl-CoA. Propanoyl-CoA + Acetyl-CoA <=> CoA + 2-Methylacetoacetyl-CoA (R00927, EC 2.3.1.16). Catalysed by acetyl-CoA acyltransferase: GLV81_01400.
- cis-beta-D-Glucosyl-2-hydroxycinnamate <=> cis-2-Hydroxycinnamate. cis-beta-D-Glucosyl-2-hydroxycinnamate + H2O <=> cis-2-Hydroxycinnamate + D-Glucose (R04998, EC 3.2.1.21). Catalysed by beta-glucosidase: GLV81_00470, bglX (GLV81_00830), GLV81_00880, GLV81_12630.
- Acetaldehyde <=> Acetate. Acetaldehyde + NADP+ + H2O <=> Acetate + NADPH + H+ (R00711, EC 1.2.1.-). Catalysed by aldehyde dehydrogenase: GLV81_16805.
- Malonyl-CoA <=> Dodecanoyl-[acyl-carrier protein]. Malonyl-CoA + Acetyl-CoA <=> Dodecanoyl-[acyl-carrier protein] (R11671). Catalysed by 3-oxoacyl-[acyl-carrier protein] reductase: GLV81_02105; enoyl-[acyl-carrier protein] reductase I: GLV81_04015; [acyl-carrier-protein] S-malonyltransferase: fabD.
- L-Aspartate <=> Oxaloacetate. L-Aspartate + 2-Oxoglutarate <=> Oxaloacetate + L-Glutamate (R00355, EC 2.6.1.1). Catalysed by aspartate aminotransferase: GLV81_04180, GLV81_08665.
- Oxaloacetate <=> Phosphoenolpyruvate. ATP + Oxaloacetate <=> ADP + Phosphoenolpyruvate + CO2 (R00341, EC 4.1.1.49). Catalysed by phosphoenolpyruvate carboxykinase (ATP): pckA (GLV81_02300).
- Pyruvate <=> Acetyl-CoA. Pyruvate + CoA + NAD+ <=> Acetyl-CoA + CO2 + NADH + H+ (R00209, EC 1.2.1.104). Catalysed by pyruvate dehydrogenase E1 component subunit alpha: pdhA (GLV81_14425); pyruvate dehydrogenase E1 component subunit beta: GLV81_14525.
- Pyruvate <=> Acetyl-CoA. 2 Reduced ferredoxin + Acetyl-CoA + CO2 + 2 H+ <=> 2 Oxidized ferredoxin + Pyruvate + CoA (R01196, EC 1.2.7.1, 1.2.7.11). Catalysed by 2-oxoglutarate/2-oxoacid ferredoxin oxidoreductase subunit alpha: GLV81_15750; 2-oxoglutarate/2-oxoacid ferredoxin oxidoreductase subunit beta: GLV81_18760; pyruvate-ferredoxin/flavodoxin oxidoreductase: nifJ (GLV81_15455).
- Oxaloacetate <=> Phosphoenolpyruvate. GTP + Oxaloacetate <=> GDP + Phosphoenolpyruvate + CO2 (R00431, EC 4.1.1.32). Catalysed by phosphoenolpyruvate carboxykinase (GTP): GLV81_18930.
- Oxaloacetate <=> Phosphoenolpyruvate. ITP + Oxaloacetate <=> IDP + Phosphoenolpyruvate + CO2 (R00726, EC 4.1.1.32). Catalysed by phosphoenolpyruvate carboxykinase (GTP): GLV81_18930.
- 4-Coumarate <=> 4-Hydroxystyrene. 4-Coumarate <=> 4-Hydroxystyrene + CO2 (R02952, EC 4.1.1.102). Catalysed by flavin prenyltransferase: GLV81_06425.
- Sinapyl alcohol <=> Syringyl lignin (R03919, EC 1.11.1.21). Catalysed by catalase-peroxidase: katG (GLV81_07555).
- L-Tyrosine <=> 3-(4-Hydroxyphenyl)pyruvate. L-Tyrosine + 2-Oxoglutarate <=> 3-(4-Hydroxyphenyl)pyruvate + L-Glutamate (R00734, EC 2.6.1.1, 2.6.1.9). Catalysed by aspartate aminotransferase: GLV81_04180, GLV81_08665; histidinol-phosphate aminotransferase: GLV81_09965, hisC.
- Coniferyl alcohol <=> Guaiacyl lignin (R02596, EC 1.11.1.21). Catalysed by catalase-peroxidase: katG.
- 4-Coumaryl alcohol <=> p-Hydroxyphenyl lignin (R04007, EC 1.11.1.21). Catalysed by catalase-peroxidase: katG.
- all-trans-Neurosporene <=> beta-Zeacarotene (R04801, EC 5.5.1.19). Catalysed by lycopene beta-cyclase: GLV81_02025.
- Dimethylallyl diphosphate <=> 1-Hydroxy-2-methyl-2-butenyl 4-diphosphate. Dimethylallyl diphosphate + 2 Oxidized ferredoxin + H2O <=> 1-Hydroxy-2-methyl-2-butenyl 4-diphosphate + 2 Reduced ferredoxin + 2 H+ (R08210, EC 1.17.7.4). Catalysed by 4-hydroxy-3-methylbut-2-en-1-yl diphosphate reductase: GLV81_09155.
- Chorismate <=> 3-[(1-Carboxyvinyl)oxy]benzoate. Chorismate <=> 3-[(1-Carboxyvinyl)oxy]benzoate + H2O (R10666, EC 4.2.1.151). Catalysed by chorismate dehydratase: GLV81_09720.
- 3-[(1-Carboxyvinyl)oxy]benzoate <=> 6-Amino-6-deoxyfutalosine. S-Adenosyl-L-methionine + 3-[(1-Carboxyvinyl)oxy]benzoate + H2O <=> 6-Amino-6-deoxyfutalosine + L-Methionine + HCO3- (R10667, EC 2.5.1.120). Catalysed by aminodeoxyfutalosine synthase: mqnE (GLV81_10245).
- Dehypoxanthine futalosine <=> Cyclic dehypoxanthine futalosine. Dehypoxanthine futalosine + S-Adenosyl-L-methionine <=> Cyclic dehypoxanthine futalosine + 5'-Deoxyadenosine + L-Methionine (R08588, EC 1.21.98.1). Catalysed by cyclic dehypoxanthinyl futalosine synthase: mqnC (GLV81_17345).
- Menaquinone <=> Menaquinol. Menaquinone + H+ + NADH <=> Menaquinol + NAD+ (R02964, EC 1.6.5.2). Catalysed by NAD(P)H dehydrogenase (quinone): GLV81_01275.
- 6-Amino-6-deoxyfutalosine <=> Futalosine. 6-Amino-6-deoxyfutalosine + H2O <=> Futalosine + Ammonia (R10695, EC 3.5.4.40). Catalysed by aminodeoxyfutalosine deaminase: GLV81_00555.
- Futalosine <=> Dehypoxanthine futalosine. Futalosine + H2O <=> Dehypoxanthine futalosine + Hypoxanthine (R08587, EC 3.2.2.26). Catalysed by futalosine hydrolase: mqnB (GLV81_15180).
- Phylloquinol <=> Phylloquinone. Phylloquinone + NADH + H+ <=> Phylloquinol + NAD+ (R03816, EC 1.6.5.2). Catalysed by NAD(P)H dehydrogenase (quinone): GLV81_01275.
- L-Histidine <=> Histamine. L-Histidine <=> Histamine + CO2 (R01167, EC 4.1.1.22). Catalysed by histidine decarboxylase: GLV81_03340.
- 2-Oxoglutarate <=> Succinyl-CoA. 2 Reduced ferredoxin + Succinyl-CoA + CO2 + 2 H+ <=> 2 Oxidized ferredoxin + 2-Oxoglutarate + CoA (R01197, EC 1.2.7.11, 1.2.7.3). Catalysed by 2-oxoglutarate/2-oxoacid ferredoxin oxidoreductase subunit alpha: GLV81_15750; 2-oxoglutarate/2-oxoacid ferredoxin oxidoreductase subunit beta: GLV81_18760.
- 2-Oxoglutarate <=> Succinyl-CoA. 2-Oxoglutarate + CoA + NAD+ <=> Succinyl-CoA + CO2 + NADH + H+ (R08549, EC 1.2.1.105). Catalysed by 2-oxoglutarate dehydrogenase E1 component: GLV81_04455; 2-oxoglutarate dehydrogenase E2 component (dihydrolipoamide succinyltransferase): GLV81_11880.
- L-Glutamate <=> 2-Oxoglutarate. 2 L-Glutamate + NADP+ <=> L-Glutamine + 2-Oxoglutarate + NADPH + H+ (R00114, EC 1.4.1.13). Catalysed by glutamate synthase (NADPH) small chain: gltD (GLV81_11990).
- N-Acetyl-L-glutamate <=> N-Acetyl-L-glutamate 5-phosphate. ATP + N-Acetyl-L-glutamate <=> ADP + N-Acetyl-L-glutamate 5-phosphate (R02649, EC 2.7.2.8). Catalysed by acetylglutamate kinase: argB (GLV81_14675).
- Heme <=> Heme O. Heme + H2O + trans,trans-Farnesyl diphosphate <=> Heme O + Diphosphate (R07411, EC 2.5.1.141). Catalysed by heme o synthase: cyoE (GLV81_16050).
- Heme O <=> Heme A. Heme O + H2O + 2 Acceptor <=> Heme A + 2 Reduced acceptor (R07412, EC 1.17.99.9). Catalysed by heme a synthase: GLV81_18035.
- 3-Phospho-D-glycerate <=> 3-Phosphonooxypyruvate. 3-Phospho-D-glycerate + NAD+ <=> 3-Phosphonooxypyruvate + NADH + H+ (R01513, EC 1.1.1.95). Catalysed by D-3-phosphoglycerate dehydrogenase / 2-oxoglutarate reductase: serA (GLV81_11760), GLV81_12290, GLV81_16005.
- L-Serine <=> L-Cysteine. L-Serine + Hydrogen sulfide <=> L-Cysteine + H2O (R00891, EC 4.2.1.22). Catalysed by cystathionine beta-synthase: GLV81_07470.
- L-Serine <=> L-Cystathionine. L-Serine + L-Homocysteine <=> L-Cystathionine + H2O (R01290, EC 4.2.1.22). Catalysed by cystathionine beta-synthase: GLV81_07470.
- L-Cystathionine <=> L-Cysteine. L-Cystathionine + H2O <=> L-Cysteine + Ammonia + 2-Oxobutanoate (R01001, EC 4.4.1.1). Catalysed by cystathionine gamma-lyase: GLV81_17110.
- L-Homocysteine <=> L-Methionine. 5-Methyltetrahydrofolate + L-Homocysteine <=> Tetrahydrofolate + L-Methionine (R00946, EC 2.1.1.13). Catalysed by 5-methyltetrahydrofolate--homocysteine methyltransferase: GLV81_18070.
- 2-Oxo-5-methylthiopentanoic acid <=> Homomethionine. 2-Oxo-5-methylthiopentanoic acid + L-Amino acid <=> Homomethionine + 2-Oxo acid (R08622, EC 2.6.1.-). Catalysed by branched-chain amino acid aminotransferase: GLV81_11960, GLV81_13975, GLV81_15205.
- 2-Phospho-D-glycerate <=> Phosphoenolpyruvate. 2-Phospho-D-glycerate <=> Phosphoenolpyruvate + H2O (R00658, EC 4.2.1.11). Catalysed by enolase 1/2/3: GLV81_02950.
- 2-Phospho-D-glycerate <=> 3-Phospho-D-glycerate (R01518, EC 5.4.2.12). Catalysed by 2,3-bisphosphoglycerate-independent phosphoglycerate mutase: GLV81_02325.
- Ammonia <=> L-Glutamine. L-Glutamine + H2O <=> L-Glutamate + Ammonia (R00256, EC 3.5.1.2, 6.3.5.5). Catalysed by carbamoyl-phosphate synthase large subunit: carB, GLV81_16885; carbamoyl-phosphate synthase small subunit: carA; phosphoribosylformylglycinamidine synthase subunit PurQ / glutaminase: purQ (GLV81_05510).
- Acarbose <=> Acarbose 7IV-phosphate. ATP + Acarbose <=> ADP + Acarbose 7IV-phosphate (R11184, EC 2.7.1.187). Catalysed by acarbose 7IV-phosphotransferase: GLV81_14135.
- L-Proline <=> (S)-1-Pyrroline-5-carboxylate. L-Proline + NAD+ <=> (S)-1-Pyrroline-5-carboxylate + NADH + H+ (R01248, EC 1.5.1.2). Catalysed by pyrroline-5-carboxylate reductase: proC (GLV81_14035).
- L-Proline <=> (S)-1-Pyrroline-5-carboxylate. L-Proline + NADP+ <=> (S)-1-Pyrroline-5-carboxylate + NADPH + H+ (R01251, EC 1.5.1.2). Catalysed by pyrroline-5-carboxylate reductase: proC.
- L-Proline <=> (S)-1-Pyrroline-5-carboxylate. L-Proline + Quinone <=> (S)-1-Pyrroline-5-carboxylate + Hydroquinone (R01253, EC 1.5.5.2). Catalysed by proline dehydrogenase: GLV81_10815.
- ATP + Glycerol <=> ADP + sn-Glycerol 3-phosphate (R00847, EC 2.7.1.30). Catalysed by glycerol kinase: glpK (GLV81_12765), glpK (GLV81_17495), glpK (GLV81_18650).
- Links D-Glyceraldehyde and D-Glycerate. D-Glyceraldehyde + NAD+ + H2O <=> D-Glycerate + NADH + H+ (R01752, EC 1.2.1.3). Catalysed by aldehyde dehydrogenase (NAD+): GLV81_18155.
- CDP-diacylglycerol <=> Phosphatidylserine. CDP-diacylglycerol + L-Serine <=> CMP + Phosphatidylserine (R01800, EC 2.7.8.8). Catalysed by CDP-diacylglycerol---serine O-phosphatidyltransferase: GLV81_13595.
- Phosphatidylserine <=> Phosphatidylethanolamine. Phosphatidylserine <=> Phosphatidylethanolamine + CO2 (R02055, EC 4.1.1.65). Catalysed by phosphatidylserine decarboxylase: GLV81_00585.
- Phosphatidate <=> CDP-diacylglycerol. CTP + Phosphatidate <=> Diphosphate + CDP-diacylglycerol (R01799, EC 2.7.7.41). Catalysed by phosphatidate cytidylyltransferase: GLV81_00600.
- 1,2-Diacyl-sn-glycerol <=> Phosphatidate. ATP + 1,2-Diacyl-sn-glycerol <=> ADP + Phosphatidate (R02240, EC 2.7.1.107). Catalysed by diacylglycerol kinase (ATP): GLV81_18045.
- ADP <=> ATP. ATP + NDP <=> ADP + Nucleoside triphosphate (R00331, EC 2.7.4.6). Catalysed by nucleoside-diphosphate kinase: GLV81_04060.
- L-Ornithine <=> L-Glutamate 5-semialdehyde. L-Ornithine + 2-Oxoglutarate <=> L-Glutamate 5-semialdehyde + L-Glutamate (R00667, EC 2.6.1.13). Catalysed by ornithine--oxo-acid transaminase: rocD (GLV81_05625).
- N-Acetyl-L-glutamate 5-semialdehyde <=> N-Acetyl-L-glutamate 5-phosphate. N-Acetyl-L-glutamate 5-semialdehyde + Orthophosphate + NADP+ <=> N-Acetyl-L-glutamate 5-phosphate + NADPH + H+ (R03443, EC 1.2.1.38). Catalysed by N-acetyl-gamma-glutamyl-phosphate reductase: GLV81_14690.
- sn-Glycerol 3-phosphate <=> Glycerone phosphate. sn-Glycerol 3-phosphate + NAD+ <=> Glycerone phosphate + NADH + H+ (R00842, EC 1.1.1.94). Catalysed by glycerol-3-phosphate dehydrogenase (NAD(P)+): GLV81_02115.
- sn-Glycerol 3-phosphate <=> Glycerone phosphate. sn-Glycerol 3-phosphate + NADP+ <=> Glycerone phosphate + NADPH + H+ (R00844, EC 1.1.1.94). Catalysed by glycerol-3-phosphate dehydrogenase (NAD(P)+): GLV81_02115.
- sn-Glycerol 3-phosphate <=> Glycerone phosphate. sn-Glycerol 3-phosphate + FAD <=> Glycerone phosphate + FADH2 (R00848, EC 1.1.5.3). Catalysed by glycerol-3-phosphate dehydrogenase: GLV81_17545.
- sn-Glycerol 3-phosphate <=> 1-Acyl-sn-glycerol 3-phosphate. Acyl phosphate + sn-Glycerol 3-phosphate <=> 1-Acyl-sn-glycerol 3-phosphate + Orthophosphate (R12241, EC 2.3.1.275). Catalysed by acyl phosphate:glycerol-3-phosphate acyltransferase: plsY (GLV81_07200).
- D-Ribulose 5-phosphate <=> D-Xylulose 5-phosphate (R01529, EC 5.1.3.1). Catalysed by ribulose-phosphate 3-epimerase: GLV81_08565.
- 2-Polyprenyl-6-methoxy-1,4-benzoquinone <=> 2-Polyprenyl-3-methyl-6-methoxy-1,4-benzoquinone. 2-Polyprenyl-6-methoxy-1,4-benzoquinone + S-Adenosyl-L-methionine <=> 2-Polyprenyl-3-methyl-6-methoxy-1,4-benzoquinone + S-Adenosyl-L-homocysteine (R08774). Catalysed by demethylmenaquinone methyltransferase / 2-methoxy-6-polyprenyl-1,4-benzoquinol methylase: ubiE.
- D-Fructose 6-phosphate <=> D-Fructose 1,6-bisphosphate. ATP + D-Fructose 6-phosphate <=> ADP + D-Fructose 1,6-bisphosphate (R00756, EC 2.7.1.11). Catalysed by 6-phosphofructokinase 1: pfkA (GLV81_07230); 6-phosphofructokinase 2: GLV81_18700.
- D-Fructose 1,6-bisphosphate <=> Glycerone phosphate + D-Glyceraldehyde 3-phosphate (R01068, EC 4.1.2.13). Catalysed by fructose-bisphosphate aldolase, class II: fbaA (GLV81_05880).
- D-Glyceraldehyde 3-phosphate <=> Glycerone phosphate (R01015, EC 5.3.1.1). Catalysed by triosephosphate isomerase (TIM): GLV81_09045.
- D-Glyceraldehyde 3-phosphate + D-Fructose 6-phosphate <=> D-Erythrose 4-phosphate + D-Xylulose 5-phosphate. D-Fructose 6-phosphate + D-Glyceraldehyde 3-phosphate <=> D-Erythrose 4-phosphate + D-Xylulose 5-phosphate (R01067, EC 2.2.1.1). Catalysed by transketolase: GLV81_02740, GLV81_12775, GLV81_15575.
- D-Glyceraldehyde 3-phosphate + Sedoheptulose 7-phosphate <=> D-Xylulose 5-phosphate + D-Ribose 5-phosphate. Sedoheptulose 7-phosphate + D-Glyceraldehyde 3-phosphate <=> D-Ribose 5-phosphate + D-Xylulose 5-phosphate (R01641, EC 2.2.1.1). Catalysed by transketolase: GLV81_02740, GLV81_12775, GLV81_15575.
- D-Ribose 5-phosphate <=> 5-Phospho-alpha-D-ribose 1-diphosphate. ATP + D-Ribose 5-phosphate <=> AMP + 5-Phospho-alpha-D-ribose 1-diphosphate (R01049, EC 2.7.6.1). Catalysed by ribose-phosphate pyrophosphokinase: prs (GLV81_11790).
- D-Ribose 5-phosphate <=> D-Ribulose 5-phosphate (R01056, EC 5.3.1.6). Catalysed by ribose 5-phosphate isomerase B: rpiB (GLV81_17155).
- D-Glyceraldehyde 3-phosphate + Sedoheptulose 7-phosphate <=> D-Erythrose 4-phosphate + D-Fructose 6-phosphate. Sedoheptulose 7-phosphate + D-Glyceraldehyde 3-phosphate <=> D-Erythrose 4-phosphate + D-Fructose 6-phosphate (R08575, EC 2.2.1.2). Catalysed by transaldolase: fsa (GLV81_08910).
- D-Fructose 6-phosphate <=> D-Fructose 1,6-bisphosphate. D-Fructose 1,6-bisphosphate + H2O <=> D-Fructose 6-phosphate + Orthophosphate (R00762, EC 3.1.3.11). Catalysed by fructose-1,6-bisphosphatase I: GLV81_10675.
- 2-Oxoadipate <=> Glutaryl-CoA. 2-Oxoadipate + CoA + NAD+ <=> Glutaryl-CoA + CO2 + NADH + H+ (R01933, EC 1.2.1.-). Catalysed by 2-oxoglutarate dehydrogenase E2 component (dihydrolipoamide succinyltransferase): GLV81_11880.
- Glutaryl-CoA <=> Crotonoyl-CoA. Glutaryl-CoA + Electron-transferring flavoprotein <=> Crotonoyl-CoA + Reduced electron-transferring flavoprotein + CO2 (R02488, EC 1.3.8.6). Catalysed by glutaryl-CoA dehydrogenase: GLV81_06095.
- Indole <=> L-Tryptophan. L-Serine + Indole <=> L-Tryptophan + H2O (R00674, EC 4.2.1.20). Catalysed by tryptophan synthase alpha chain: GLV81_00715; tryptophan synthase beta chain: GLV81_15055.
- L-Arginine <=> L-Citrulline. L-Arginine + H2O <=> L-Citrulline + Ammonia (R00552, EC 3.5.3.6). Catalysed by arginine deiminase: GLV81_07050.
- L-Arginine <=> Agmatine. L-Arginine <=> Agmatine + CO2 (R00566, EC 4.1.1.19). Catalysed by arginine decarboxylase: GLV81_08990.
- Agmatine <=> Putrescine. Agmatine + H2O <=> Putrescine + Urea (R01157, EC 3.5.3.11). Catalysed by agmatinase: GLV81_10525.
- Prephenate <=> 3-(4-Hydroxyphenyl)pyruvate. Prephenate + NAD+ <=> 3-(4-Hydroxyphenyl)pyruvate + CO2 + NADH + H+ (R01728, EC 1.3.1.12). Catalysed by prephenate dehydrogenase: GLV81_08085.
- Isocitrate <=> Oxalosuccinate. Isocitrate + NADP+ <=> Oxalosuccinate + NADPH + H+ (R01899, EC 1.1.1.42). Catalysed by isocitrate dehydrogenase: GLV81_05735, GLV81_15290.
- Oxalosuccinate <=> 2-Oxoglutarate. Oxalosuccinate <=> 2-Oxoglutarate + CO2 (R00268, EC 1.1.1.42). Catalysed by isocitrate dehydrogenase: GLV81_05735, GLV81_15290.
- (S)-Malate <=> Fumarate. (S)-Malate <=> Fumarate + H2O (R01082, EC 4.2.1.2). Catalysed by fumarate hydratase, class II: fumC (GLV81_13210).
- D-Glucose 1-phosphate <=> alpha-D-Glucose 6-phosphate (R00959, EC 5.4.2.2). Catalysed by phosphoglucomutase: GLV81_12405.
- alpha-D-Glucose 6-phosphate <=> beta-D-Glucose 6-phosphate (R02739, EC 5.3.1.9). Catalysed by glucose-6-phosphate isomerase: GLV81_06560.
- D-Glucono-1,5-lactone 6-phosphate <=> 6-Phospho-D-gluconate. D-Glucono-1,5-lactone 6-phosphate + H2O <=> 6-Phospho-D-gluconate (R02035, EC 3.1.1.31). Catalysed by 6-phosphogluconolactonase: GLV81_12025.
- alpha-D-Glucose 6-phosphate <=> beta-D-Fructose 6-phosphate (R02740, EC 5.3.1.9). Catalysed by glucose-6-phosphate isomerase: GLV81_06560.
- alpha-D-Glucose 6-phosphate <=> D-Fructose 6-phosphate (R13199, EC 5.3.1.9). Catalysed by glucose-6-phosphate isomerase: GLV81_06560.
- D-Glucose 1-phosphate <=> D-Glucose 6-phosphate (R08639, EC 5.4.2.2). Catalysed by phosphoglucomutase: GLV81_12405.
- D-Glucose 6-phosphate <=> D-Fructose 6-phosphate (R00771, EC 5.3.1.9). Catalysed by glucose-6-phosphate isomerase: GLV81_06560.
- 1D-myo-Inositol 3-phosphate <=> myo-Inositol. 1D-myo-Inositol 3-phosphate + H2O <=> myo-Inositol + Orthophosphate (R01187, EC 3.1.3.25). Catalysed by myo-inositol-1(or 4)-monophosphatase: GLV81_00735.
- myo-Inositol <=> 2,4,6/3,5-Pentahydroxycyclohexanone. myo-Inositol + NAD+ <=> 2,4,6/3,5-Pentahydroxycyclohexanone + NADH + H+ (R01183, EC 1.1.1.18). Catalysed by myo-inositol 2-dehydrogenase / D-chiro-inositol 1-dehydrogenase: iolG (GLV81_09840).
- Starch <=> D-Glucose 1-phosphate. Starch + Orthophosphate <=> Amylose + D-Glucose 1-phosphate (R02111, EC 2.4.1.1). Catalysed by 4-alpha-glucanotransferase: GLV81_04700.
- Starch <=> Maltose + Dextrin. Starch <=> Dextrin + Maltose (R02112, EC 3.2.1.133). Catalysed by cyclomaltodextrinase / maltogenic alpha-amylase / neopullulanase: GLV81_04410.
- Maltodextrin <=> Maltose. Maltodextrin + H2O <=> Maltose (R11262, EC 3.2.1.133). Catalysed by cyclomaltodextrinase / maltogenic alpha-amylase / neopullulanase: GLV81_04410.
- alpha,alpha-Trehalose <=> D-Glucose. alpha,alpha-Trehalose + H2O <=> 2 D-Glucose (R00010, EC 3.2.1.28). Catalysed by alpha,alpha-trehalase: treF (GLV81_01075).
- L-Homoserine <=> O-Succinyl-L-homoserine. Succinyl-CoA + L-Homoserine <=> CoA + O-Succinyl-L-homoserine (R01777, EC 2.3.1.46). Catalysed by homoserine O-acetyltransferase/O-succinyltransferase: metX (GLV81_03485).
- Succinate <=> Succinyl-CoA. ATP + Succinate + CoA <=> ADP + Orthophosphate + Succinyl-CoA (R00405, EC 6.2.1.5). Catalysed by succinyl-CoA synthetase alpha subunit: sucD (GLV81_09395); succinyl-CoA synthetase beta subunit: sucC (GLV81_08555).
- Succinate <=> Fumarate. Quinone + Succinate <=> Hydroquinone + Fumarate (R02164, EC 1.3.5.1). Catalysed by succinate dehydrogenase flavoprotein subunit: sdhA (GLV81_11405); succinate dehydrogenase iron-sulfur subunit: GLV81_11395; succinate dehydrogenase cytochrome b subunit: GLV81_11410.
- L-Threonine <=> Glycine. L-Threonine <=> Glycine + Acetaldehyde (R00751, EC 4.1.2.48). Catalysed by threonine aldolase: GLV81_06565.
- Links Echinenone and 3'-Hydroxyechinenone. Echinenone + 2 Reduced ferredoxin + H+ + Oxygen <=> 3'-Hydroxyechinenone + 2 Oxidized ferredoxin + H2O (R07561, EC 1.14.15.24). Catalysed by beta-carotene 3-hydroxylase: GLV81_02020.
- Links 3'-Hydroxyechinenone and Adonixanthin. 3'-Hydroxyechinenone + 2 Reduced ferredoxin + H+ + Oxygen <=> Adonixanthin + 2 Oxidized ferredoxin + H2O (R07569, EC 1.14.15.24). Catalysed by beta-carotene 3-hydroxylase: GLV81_02020.
- Echinenone <=> 3-Hydroxyechinenone. Echinenone + 2 Reduced ferredoxin + H+ + Oxygen <=> 3-Hydroxyechinenone + 2 Oxidized ferredoxin + H2O (R07562, EC 1.14.15.24). Catalysed by beta-carotene 3-hydroxylase: GLV81_02020.
- 3-Hydroxyechinenone <=> Adonixanthin. 3-Hydroxyechinenone + 2 Reduced ferredoxin + H+ + Oxygen <=> Adonixanthin + 2 Oxidized ferredoxin + H2O (R07570, EC 1.14.15.24). Catalysed by beta-carotene 3-hydroxylase: GLV81_02020.
- Penicillin <=> 6-Aminopenicillanate. Penicillin + H2O <=> Carboxylate + 6-Aminopenicillanate (R02170, EC 3.5.1.11). Catalysed by penicillin G amidase: GLV81_11680.
- Penicillin <=> Penicilloic acid. Penicillin + H2O <=> Penicilloic acid (R06363, EC 3.5.2.6). Catalysed by beta-lactamase class A: GLV81_18705.
- Fe-coproporphyrin III <=> Coproporphyrin III. Fe-coproporphyrin III + 2 H+ <=> Coproporphyrin III + Fe2+ (R11329, EC 4.99.1.9). Catalysed by protoporphyrin/coproporphyrin ferrochelatase: GLV81_15670.
- Aminofructose 6-phosphate <=> Iminoerythrose 4-phosphate. Aminofructose 6-phosphate + D-Ribose 5-phosphate <=> Iminoerythrose 4-phosphate + Sedoheptulose 7-phosphate (R06590, EC 2.2.1.1). Catalysed by transketolase: GLV81_02740, GLV81_12775, GLV81_15575.
- 4,4'-Diaponeurosporene <=> 4,4'-Diaponeurosporenic acid. 4,4'-Diaponeurosporene + 3 Reduced acceptor + 3 Oxygen <=> 4,4'-Diaponeurosporenic acid + 3 Acceptor + 4 H2O (R07654). Catalysed by diapolycopene oxygenase: crtI (GLV81_02010).
- 4,4'-Diapolycopene <=> 4,4'-Diapolycopenedial. 4,4'-Diapolycopene + 4 Reduced acceptor + 4 Oxygen <=> 4,4'-Diapolycopenedial + 4 Acceptor + 6 H2O (R09671, EC 1.14.99.44). Catalysed by diapolycopene oxygenase: crtI.
- AMP <=> ADP. ATP + AMP <=> 2 ADP (R00127, EC 2.7.4.3). Catalysed by adenylate kinase: GLV81_01775.
- IMP <=> 1-(5'-Phosphoribosyl)-5-formamido-4-imidazolecarboxamide. IMP + H2O <=> 1-(5'-Phosphoribosyl)-5-formamido-4-imidazolecarboxamide (R01127, EC 3.5.4.10). Catalysed by phosphoribosylaminoimidazolecarboxamide formyltransferase / IMP cyclohydrolase: purH (GLV81_16905).
- IMP <=> Xanthosine 5'-phosphate. IMP + NAD+ + H2O <=> Xanthosine 5'-phosphate + NADH + H+ (R01130, EC 1.1.1.205). Catalysed by IMP dehydrogenase: guaB (GLV81_15175).
- Xanthosine 5'-phosphate <=> Xanthine. Xanthosine 5'-phosphate + Diphosphate <=> Xanthine + 5-Phospho-alpha-D-ribose 1-diphosphate (R02142, EC 2.4.2.8). Catalysed by hypoxanthine phosphoribosyltransferase: hpt (GLV81_03720).
- Xanthosine 5'-phosphate <=> Xanthosine. Xanthosine 5'-phosphate + H2O <=> Xanthosine + Orthophosphate (R02719, EC 3.1.3.5). Catalysed by 5'-nucleotidase: GLV81_15100; 5'/3'-nucleotidase: surE (GLV81_11235).
- Xanthosine <=> Xanthine. Xanthosine + Orthophosphate <=> Xanthine + alpha-D-Ribose 1-phosphate (R02297, EC 2.4.2.1). Catalysed by purine-nucleoside phosphorylase: GLV81_09715; purine-nucleoside phosphorylase: GLV81_11030.
- L-Asparagine <=> L-Aspartate. L-Asparagine + H2O <=> L-Aspartate + Ammonia (R00485, EC 3.5.1.1). Catalysed by L-asparaginase: GLV81_06790.
- Sulfate <=> Adenylyl sulfate. ATP + Sulfate <=> Diphosphate + Adenylyl sulfate (R00529, EC 2.7.7.4). Catalysed by sulfate adenylyltransferase subunit 1: GLV81_03465; sulfate adenylyltransferase subunit 2: cysD (GLV81_03470).
- L-Asparagine <=> L-Aspartate. ATP + L-Aspartate + L-Glutamine + H2O <=> AMP + Diphosphate + L-Asparagine + L-Glutamate (R00578, EC 6.3.5.4). Catalysed by asparagine synthase (glutamine-hydrolysing): asnB (GLV81_01895), asnB (GLV81_12305), asnB (GLV81_17875).
- N-Acetylornithine <=> L-Ornithine. N-Acetylornithine + H2O <=> Acetate + L-Ornithine (R00669, EC 3.5.1.16). Catalysed by acetylornithine deacetylase: GLV81_14665.
- Ethanol <=> Acetaldehyde. Ethanol + NADP+ <=> Acetaldehyde + NADPH + H+ (R00746, EC 1.1.1.2). Catalysed by alcohol dehydrogenase (NADP+): GLV81_08845.
- 5-Phosphoribosylamine <=> 5-Phospho-alpha-D-ribose 1-diphosphate. 5-Phosphoribosylamine + Diphosphate + L-Glutamate <=> L-Glutamine + 5-Phospho-alpha-D-ribose 1-diphosphate + H2O (R01072, EC 2.4.2.14). Catalysed by amidophosphoribosyltransferase: GLV81_16960.
- L-Leucine <=> 4-Methyl-2-oxopentanoate. L-Leucine + 2-Oxoglutarate <=> 4-Methyl-2-oxopentanoate + L-Glutamate (R01090, EC 2.6.1.42). Catalysed by branched-chain amino acid aminotransferase: GLV81_11960, GLV81_13975, GLV81_15205.
- alpha-D-Glucose <=> beta-D-Glucose (R01602, EC 5.1.3.3). Catalysed by aldose 1-epimerase: GLV81_02110, GLV81_05125.
- N-Acetylornithine <=> N-Acetyl-L-glutamate 5-semialdehyde. N-Acetylornithine + 2-Oxoglutarate <=> N-Acetyl-L-glutamate 5-semialdehyde + L-Glutamate (R02283, EC 2.6.1.11). Catalysed by acetylornithine/N-succinyldiaminopimelate aminotransferase: GLV81_14685.
- Prunasin <=> Mandelonitrile. Prunasin + H2O <=> Mandelonitrile + D-Glucose (R02558, EC 3.2.1.21). Catalysed by beta-glucosidase: GLV81_00470, bglX, GLV81_00880, GLV81_12630.
- Prunasin <=> Amygdalin. Prunasin + D-Glucose <=> Amygdalin + H2O (R02985, EC 3.2.1.21). Catalysed by beta-glucosidase: GLV81_00470, bglX, GLV81_00880, GLV81_12630.
- (S)-3-Hydroxybutanoyl-CoA <=> Crotonoyl-CoA. (S)-3-Hydroxybutanoyl-CoA <=> Crotonoyl-CoA + H2O (R03026, EC 4.2.1.150). Catalysed by short-chain-enoyl-CoA hydratase: GLV81_05365.
- 5-Phosphoribosylamine <=> 5'-Phosphoribosylglycinamide. ATP + 5-Phosphoribosylamine + Glycine <=> ADP + Orthophosphate + 5'-Phosphoribosylglycinamide (R04144, EC 6.3.4.13). Catalysed by phosphoribosylamine---glycine ligase: purD (GLV81_02275).
- 5'-Phosphoribosylglycinamide <=> 5'-Phosphoribosyl-N-formylglycinamide. 10-Formyltetrahydrofolate + 5'-Phosphoribosylglycinamide <=> Tetrahydrofolate + 5'-Phosphoribosyl-N-formylglycinamide (R04325, EC 2.1.2.2). Catalysed by phosphoribosylglycinamide formyltransferase 1: GLV81_16095.
- 5'-Phosphoribosyl-N-formylglycinamide <=> 2-(Formamido)-N1-(5'-phosphoribosyl)acetamidine. ATP + 5'-Phosphoribosyl-N-formylglycinamide + L-Glutamine + H2O <=> ADP + Orthophosphate + 2-(Formamido)-N1-(5'-phosphoribosyl)acetamidine + L-Glutamate (R04463, EC 6.3.5.3). Catalysed by phosphoribosylformylglycinamidine synthase subunit PurS: purS (GLV81_13585); phosphoribosylformylglycinamidine synthase subunit PurQ / glutaminase: purQ; phosphoribosylformylglycinamidine synthase subunit PurL: purL (GLV81_14080).
- 2-(Formamido)-N1-(5'-phosphoribosyl)acetamidine <=> Aminoimidazole ribotide. ATP + 2-(Formamido)-N1-(5'-phosphoribosyl)acetamidine <=> ADP + Orthophosphate + Aminoimidazole ribotide (R04208, EC 6.3.3.1). Catalysed by phosphoribosylformylglycinamidine cyclo-ligase: GLV81_07165.
- Aminoimidazole ribotide <=> 5-Carboxyamino-1-(5-phospho-D-ribosyl)imidazole. ATP + Aminoimidazole ribotide + HCO3- <=> ADP + Orthophosphate + 5-Carboxyamino-1-(5-phospho-D-ribosyl)imidazole (R07404, EC 6.3.4.18). Catalysed by 5-(carboxyamino)imidazole ribonucleotide synthase: GLV81_08710.
- 5-Carboxyamino-1-(5-phospho-D-ribosyl)imidazole <=> 1-(5-Phospho-D-ribosyl)-5-amino-4-imidazolecarboxylate (R07405, EC 5.4.99.18). Catalysed by 5-(carboxyamino)imidazole ribonucleotide mutase: purE (GLV81_08690).
- 1-(5-Phospho-D-ribosyl)-5-amino-4-imidazolecarboxylate <=> 1-(5'-Phosphoribosyl)-5-amino-4-(N-succinocarboxamide)-imidazole. ATP + 1-(5-Phospho-D-ribosyl)-5-amino-4-imidazolecarboxylate + L-Aspartate <=> ADP + Orthophosphate + 1-(5'-Phosphoribosyl)-5-amino-4-(N-succinocarboxamide)-imidazole (R04591, EC 6.3.2.6). Catalysed by phosphoribosylaminoimidazole-succinocarboxamide synthase: GLV81_14540.
- 1-(5'-Phosphoribosyl)-5-amino-4-(N-succinocarboxamide)-imidazole <=> 1-(5'-Phosphoribosyl)-5-amino-4-imidazolecarboxamide. 1-(5'-Phosphoribosyl)-5-amino-4-(N-succinocarboxamide)-imidazole <=> Fumarate + 1-(5'-Phosphoribosyl)-5-amino-4-imidazolecarboxamide (R04559, EC 4.3.2.2). Catalysed by adenylosuccinate lyase: purB (GLV81_07020).
- 1-(5'-Phosphoribosyl)-5-amino-4-imidazolecarboxamide <=> 1-(5'-Phosphoribosyl)-5-formamido-4-imidazolecarboxamide. 10-Formyltetrahydrofolate + 1-(5'-Phosphoribosyl)-5-amino-4-imidazolecarboxamide <=> Tetrahydrofolate + 1-(5'-Phosphoribosyl)-5-formamido-4-imidazolecarboxamide (R04560, EC 2.1.2.3). Catalysed by phosphoribosylaminoimidazolecarboxamide formyltransferase / IMP cyclohydrolase: purH.
- 2-Octaprenyl-6-methoxy-1,4-benzoquinone <=> 2-Octaprenyl-3-methyl-6-methoxy-1,4-benzoquinone. 2-Octaprenyl-6-methoxy-1,4-benzoquinone + S-Adenosyl-L-methionine <=> 2-Octaprenyl-3-methyl-6-methoxy-1,4-benzoquinone + S-Adenosyl-L-homocysteine (R04990). Catalysed by demethylmenaquinone methyltransferase / 2-methoxy-6-polyprenyl-1,4-benzoquinol methylase: ubiE.
- UDP-glucose <=> Amylose. UDP-glucose + Amylose <=> UDP + Amylose (R00292, EC 2.4.1.11). Catalysed by glycogen synthase: GLV81_17820.
- D-Fructose <=> D-Fructose 6-phosphate. ATP + D-Fructose <=> ADP + D-Fructose 6-phosphate (R00760, EC 2.7.1.4). Catalysed by fructokinase: GLV81_01060.
- Sucrose <=> D-Fructose. Sucrose + H2O <=> D-Fructose + D-Glucose (R00801, EC 3.2.1.20). Catalysed by alpha-glucosidase: GLV81_00855, GLV81_09800.
- (S)-3-Methyl-2-oxopentanoic acid + Enzyme N6-(lipoyl)lysine <=> [Dihydrolipoyllysine-residue (2-methylpropanoyl)transferase] S-(2-methylbutanoyl)dihydrolipoyllysine + CO2 (R04225, EC 1.2.4.4). Catalysed by 2-oxoisovalerate dehydrogenase E1 component: GLV81_16135.

Other genes on the map:
- GLV81_14485: hypothetical protein [K02439; EC 2.8.1.1]
- GLV81_03140: acyltransferase [K12251; EC 3.5.1.53]

Modules complete in this genome:
- Lysine biosynthesis, DAP aminotransferase pathway, aspartate => lysine (M00527)
- Valine/isoleucine biosynthesis, pyruvate => valine / 2-oxobutanoate => isoleucine (M00019)
- Tryptophan biosynthesis, chorismate => tryptophan (M00023)
- C10-C20 isoprenoid biosynthesis, bacteria (M00364)
- dTDP-L-Rha biosynthesis, Glc-1P => dTDP-L-Rha (M00793)
- Zeaxanthin biosynthesis, lycopene => beta-carotene => zeaxanthin (M01045)
